One subsystem of AGORA2 Helicobacter pylori HP250ASii, a genome-scale metabolic model of Helicobacter pylori HP250ASii, version 2.01: 9 reactions and 7 genes.
Reactions are grouped by the subsystem they have in other AGORA2 strains.

reaction | equation | compartment | EC | gene rule | PMID
acetyl-CoA C-acyltransferase (butanoyl-CoA) (r) | Acetyl-CoA + Butanoyl-CoA ⇌ 3-Oxohexanoyl-CoA + CoA | cytoplasm | 2.3.1.16 | HMPREF1442_RS04730 or HMPREF1442_RS04730 or WP_025448359.1 | -
acetyl-CoA C-acyltransferase (hexanoyl-CoA) (r) | Acetyl-CoA + Hexanoyl-CoA (n-C6:0CoA) ⇌ 3-Oxooctanoyl-CoA + CoA | cytoplasm | 2.3.1.16 | HMPREF1442_RS04730 | -
acetyl-CoA C-acyltransferase (octanoyl-CoA) (r) | Acetyl-CoA + Octanoyl-CoA (n-C8:0CoA) ⇌ 3-Oxodecanoyl-CoA + CoA | cytoplasm | 2.3.1.16 | HMPREF1442_RS04730 | -
acetyl-CoA C-acyltransferase (decanoyl-CoA) (r) | Acetyl-CoA + Decanoyl-CoA (n-C10:0CoA) ⇌ 3-Oxododecanoyl-CoA + CoA | cytoplasm | 2.3.1.16 | HMPREF1442_RS04730 | -
acetyl-CoA C-acyltransferase (dodecanoyl-CoA) (r) | Acetyl-CoA + Dodecanoyl-CoA (n-C12:0CoA) ⇌ 3-Oxotetradecanoyl-CoA + CoA | cytoplasm | 2.3.1.16 | HMPREF1442_RS04730 | -
acetyl-CoA C-acyltransferase (tetradecanoyl-CoA) (r) | Acetyl-CoA + Tetradecanoyl-CoA (n-C14:0CoA) ⇌ 3-oxopalmitoyl-CoA(4-) + CoA | cytoplasm | 2.3.1.16 | HMPREF1442_RS04730 | -
O-Acylcarnitine acylhydrolase | H2O + O-Acylcarnitine ⇌ R total + L-Carnitine + H+ | cytoplasm | - | WP_001949202.1 | -
Acetyl Coenzyme A Acp Transacylase | acyl carrier protein + Acetyl-CoA ⇌ Acetyl-ACP + CoA | cytoplasm | 2.3.1.38 | HMPREF1442_RS07085 and HMPREF1442_RS05055 | -
Palmitoyl-CoA:retinol O-acyltransferase | O2 + Palmitoyl-CoA (n-C16:0CoA) + All-trans-Retinol → Retinyl Palmitate + CoA + H2O | cytoplasm | - | WP_025448429.1 or HMPREF1442_RS08030 | -

Genes: HMPREF1442_RS04730, WP_025448359.1, WP_001949202.1, HMPREF1442_RS07085, HMPREF1442_RS05055, WP_025448429.1, HMPREF1442_RS08030

Subsystem: Fatty acid oxidation